One subsystem of Model Exported from COBRA Toolbox (emilpaulitz/PCM), a genome-scale metabolic model of an organism or community that the file does not name: 22 reactions and 18 genes.

- Tetrahydrofolate + L-Serine <=> METHYLENE-THF + H2O + Glycine in the light_Mitochondrion. GLYOHMETRANS-RXN:NIL (EC 2.1.2.1), encoded by COBRAProtein91 or COBRAProtein92 or COBRAProtein89 or COBRAProtein88 or COBRAProtein86 or COBRAProtein90 or COBRAProtein87.
- Tetrahydrofolate + Glycine + NAD => METHYLENE-THF + NH3 + CARBON-DIOXIDE + NADH in the light_Mitochondrion. GCVMULTI-RXN:NIL, no gene assigned.
- Tetrahydrofolate + L-Serine <=> METHYLENE-THF + H2O + Glycine in the dark_Mitochondrion. GLYOHMETRANS-RXN:NIL (EC 2.1.2.1), encoded by COBRAProtein91 or COBRAProtein92 or COBRAProtein89 or COBRAProtein88 or COBRAProtein86 or COBRAProtein90 or COBRAProtein87.
- Tetrahydrofolate + Glycine + NAD => METHYLENE-THF + NH3 + CARBON-DIOXIDE + NADH in the dark_Mitochondrion. GCVMULTI-RXN:NIL, no gene assigned.
- 5-METHYL-THF + HOMO-CYS => Tetrahydrofolate + L-Methionine in the light_Plastid. HOMOCYSMETB12-RXN:5-methyltetrahydrofolate--homocysteine S-methyltransferase (EC 2.1.1.13), encoded by COBRAProtein139 or COBRAProtein140.
- Tetrahydrofolate + L-Serine <=> METHYLENE-THF + H2O + Glycine in the light_Plastid. GLYOHMETRANS-RXN:NIL (EC 2.1.2.1), encoded by COBRAProtein91 or COBRAProtein92 or COBRAProtein89 or COBRAProtein88 or COBRAProtein86 or COBRAProtein90 or COBRAProtein87.
- 0.1 aATP [light_Plastid] + 0.9 ATP [light_Plastid] + 0.4 H+ [light_Plastid] + Formate [light_Plastid] + Tetrahydrofolate [light_Plastid] => 0.8 ADP [light_Plastid] + 10-FORMYL-THF [light_Plastid] + 0.7 Pi [light_Cytoplasm] + 0.3 aPi [light_Cytoplasm] + 0.2 aADP [light_Plastid]. FORMATETHFLIG-RXN:Formate--tetrahydrofolate ligase (EC 6.3.4.3), encoded by COBRAProtein327 or COBRAProtein326 or COBRAProtein325 or COBRAProtein324.
- H2O + 10-FORMYL-THF => H+ + Formate + Tetrahydrofolate in the light_Plastid. FORMYLTHFDEFORMYL-RXN:Formyltetrahydrofolate deformylase (EC 3.5.1.10), encoded by COBRAProtein588 or COBRAProtein589 or COBRAProtein590.
- 5-METHYL-THF + HOMO-CYS => Tetrahydrofolate + L-Methionine in the dark_Plastid. HOMOCYSMETB12-RXN:5-methyltetrahydrofolate--homocysteine S-methyltransferase (EC 2.1.1.13), encoded by COBRAProtein139 or COBRAProtein140.
- Tetrahydrofolate + L-Serine <=> METHYLENE-THF + H2O + Glycine in the dark_Plastid. GLYOHMETRANS-RXN:NIL (EC 2.1.2.1), encoded by COBRAProtein91 or COBRAProtein92 or COBRAProtein89 or COBRAProtein88 or COBRAProtein86 or COBRAProtein90 or COBRAProtein87.
- 0.1 aATP [dark_Plastid] + 0.9 ATP [dark_Plastid] + 0.4 H+ [dark_Plastid] + Formate [dark_Plastid] + Tetrahydrofolate [dark_Plastid] => 0.8 ADP [dark_Plastid] + 10-FORMYL-THF [dark_Plastid] + 0.7 Pi [dark_Cytoplasm] + 0.3 aPi [dark_Cytoplasm] + 0.2 aADP [dark_Plastid]. FORMATETHFLIG-RXN:Formate--tetrahydrofolate ligase (EC 6.3.4.3), encoded by COBRAProtein327 or COBRAProtein326 or COBRAProtein325 or COBRAProtein324.
- H2O + 10-FORMYL-THF => H+ + Formate + Tetrahydrofolate in the dark_Plastid. FORMYLTHFDEFORMYL-RXN:Formyltetrahydrofolate deformylase (EC 3.5.1.10), encoded by COBRAProtein588 or COBRAProtein589 or COBRAProtein590.
- 5-METHYL-THF + HOMO-CYS => Tetrahydrofolate + L-Methionine in the dark_Cytoplasm. HOMOCYSMETB12-RXN:5-methyltetrahydrofolate--homocysteine S-methyltransferase (EC 2.1.1.13), encoded by COBRAProtein139 or COBRAProtein140.
- Tetrahydrofolate + L-Serine <=> METHYLENE-THF + H2O + Glycine in the dark_Cytoplasm. GLYOHMETRANS-RXN:NIL (EC 2.1.2.1), encoded by COBRAProtein91 or COBRAProtein92 or COBRAProtein89 or COBRAProtein88 or COBRAProtein86 or COBRAProtein90 or COBRAProtein87.
- H+ + METHYLENE-THF + NADH => 5-METHYL-THF + NAD in the dark_Cytoplasm. 1.5.1.20-RXN:Methylenetetrahydrofolate reductase (NADPH), encoded by COBRAProtein221 or COBRAProtein220.
- METHYLENE-THF + NADP => NADPH + 5-10-METHENYL-THF in the dark_Cytoplasm. METHYLENETHFDEHYDROG-NADP-RXN:Methylenetetrahydrofolate dehydrogenase (NADP+) (EC 1.5.1.5), encoded by COBRAProtein327 or COBRAProtein326 or COBRAProtein325.
- H2O + 5-10-METHENYL-THF => H+ + 10-FORMYL-THF in the dark_Cytoplasm. METHENYLTHFCYCLOHYDRO-RXN:Methenyltetrahydrofolate cyclohydrolase (EC 3.5.4.9), encoded by COBRAProtein327 or COBRAProtein326 or COBRAProtein325.
- 5-METHYL-THF + HOMO-CYS => Tetrahydrofolate + L-Methionine in the light_Cytoplasm. HOMOCYSMETB12-RXN:5-methyltetrahydrofolate--homocysteine S-methyltransferase (EC 2.1.1.13), encoded by COBRAProtein139 or COBRAProtein140.
- Tetrahydrofolate + L-Serine <=> METHYLENE-THF + H2O + Glycine in the light_Cytoplasm. GLYOHMETRANS-RXN:NIL (EC 2.1.2.1), encoded by COBRAProtein91 or COBRAProtein92 or COBRAProtein89 or COBRAProtein88 or COBRAProtein86 or COBRAProtein90 or COBRAProtein87.
- H+ + METHYLENE-THF + NADH => 5-METHYL-THF + NAD in the light_Cytoplasm. 1.5.1.20-RXN:Methylenetetrahydrofolate reductase (NADPH), encoded by COBRAProtein221 or COBRAProtein220.
- METHYLENE-THF + NADP => NADPH + 5-10-METHENYL-THF in the light_Cytoplasm. METHYLENETHFDEHYDROG-NADP-RXN:Methylenetetrahydrofolate dehydrogenase (NADP+) (EC 1.5.1.5), encoded by COBRAProtein327 or COBRAProtein326 or COBRAProtein325.
- H2O + 5-10-METHENYL-THF => H+ + 10-FORMYL-THF in the light_Cytoplasm. METHENYLTHFCYCLOHYDRO-RXN:Methenyltetrahydrofolate cyclohydrolase (EC 3.5.4.9), encoded by COBRAProtein327 or COBRAProtein326 or COBRAProtein325.

Genes: COBRAProtein91, COBRAProtein92, COBRAProtein89, COBRAProtein88, COBRAProtein86, COBRAProtein90, COBRAProtein87, COBRAProtein139, COBRAProtein140, COBRAProtein221, COBRAProtein220, COBRAProtein327, COBRAProtein326, COBRAProtein325, COBRAProtein324, COBRAProtein588, COBRAProtein589, COBRAProtein590

Subsystem: formylTHF biosynthesis I